One subsystem of BiGGr 562_50216, a genome-scale metabolic model of Escherichia coli (genome 562.50216): 301 reactions and 272 genes (part 1 of 2).
The model file names no subsystems; reactions are grouped by the subsystem or pathway that their identifiers have in BiGG, VMH, KEGG or MetaCyc, so a group may be only a fragment of its pathway.

- phosphonatoenolpyruvate [cytosol] + sucrose [periplasm] => pyruvate [cytosol] + sucrose 6(F)-phosphate(2-) [cytosol]. sucrose transport via PEP:Pyr  (periplasm), encoded by KMAFMOPC_01685 and KMAFMOPC_01687 and KMAFMOPC_01686 and KMAFMOPC_01674.
- hydron [periplasm] + pyruvate [periplasm] <=> hydron [cytosol] + pyruvate [cytosol]. pyruvate reversible transport via proton symport (periplasm), no gene assigned.
- 2-oxoglutarate(2-) [periplasm] + hydron [periplasm] <=> 2-oxoglutarate(2-) [cytosol] + hydron [cytosol]. 2-oxoglutarate reversible transport via symport (periplasm), encoded by KMAFMOPC_01518.
- hydron [periplasm] + L-tryptophan zwitterion [periplasm] <=> hydron [cytosol] + L-tryptophan zwitterion [cytosol]. L-tryptophan reversible transport via proton symport (periplasm), encoded by KMAFMOPC_00997 or KMAFMOPC_00407 or KMAFMOPC_04068.
- hydron [periplasm] + L-tyrosine [periplasm] <=> hydron [cytosol] + L-tyrosine [cytosol]. L-tyrosine reversible transport via proton symport (periplasm), encoded by KMAFMOPC_02230 or KMAFMOPC_04068.
- acetoacetate [periplasm] + hydron [periplasm] <=> acetoacetate [cytosol] + hydron [cytosol]. acetoacetate transport via proton symport  (periplasm), encoded by KMAFMOPC_01870.
- aldehydo-L-arabinose [periplasm] + hydron [periplasm] <=> aldehydo-L-arabinose [cytosol] + hydron [cytosol]. L-arabinose transport via proton symport (periplasm), encoded by KMAFMOPC_01288.
- aldehydo-L-arabinose [cytosol] + hydron [periplasm] => aldehydo-L-arabinose [periplasm] + hydron [cytosol]. L-arabinose transport via proton antiport (periplasm), encoded by KMAFMOPC_02592.
- aldehydo-L-arabinose [periplasm] + ATP(4-) [cytosol] + H2O [cytosol] => ADP(3-) [cytosol] + aldehydo-L-arabinose [cytosol] + hydron [cytosol] + phosphate [cytosol]. L-arabinose transport via ABC system (periplasm) (EC 3.6.3.17), encoded by KMAFMOPC_02238 and KMAFMOPC_02236 and KMAFMOPC_02237.
- adenine [periplasm] + hydron [periplasm] <=> adenine [cytosol] + hydron [cytosol]. adenine transport via proton symport (reversible) (periplasm), encoded by KMAFMOPC_00467 or KMAFMOPC_00402 or KMAFMOPC_00453.
- 1-(5-hydroxy-2-oxo-2,3-dihydroimidazol-4-yl)urea [periplasm] + hydron [periplasm] <=> 1-(5-hydroxy-2-oxo-2,3-dihydroimidazol-4-yl)urea [cytosol] + hydron [cytosol]. allantoin transport in via proton symport (periplasm), encoded by KMAFMOPC_03635.
- L-asparagine [periplasm] + hydron [periplasm] <=> L-asparagine [cytosol] + hydron [cytosol]. L-asparagine reversible transport via proton symport (periplasm), encoded by KMAFMOPC_02670.
- alpha-L-fucose [periplasm] + hydron [periplasm] <=> alpha-L-fucose [cytosol] + hydron [cytosol]. L-fucose transport via proton symport (periplasm), encoded by KMAFMOPC_01329.
- galactarate(2-) [periplasm] + hydron [periplasm] <=> galactarate(2-) [cytosol] + hydron [cytosol]. D-galactarte transport via proton symport, reversible (periplasm), encoded by KMAFMOPC_01341 or KMAFMOPC_01033.
- acetate [periplasm] + hydron [periplasm] <=> acetate [cytosol] + hydron [cytosol]. acetate reversible transport via proton symport (periplasm), encoded by KMAFMOPC_04165.
- 2-dehydro-3-deoxy-D-gluconate [periplasm] + hydron [periplasm] <=> 2-dehydro-3-deoxy-D-gluconate [cytosol] + hydron [cytosol]. 2-dehydro-3-deoxy-D-gluconate transport via proton symport, reversible (periplasm), encoded by KMAFMOPC_00205.
- butyrate [periplasm] + hydron [periplasm] <=> butyrate [cytosol] + hydron [cytosol]. Butyrate transport via proton symport, reversible (periplasm), encoded by KMAFMOPC_01870.
- (R)-carnitine [periplasm] + hydron [periplasm] <=> (R)-carnitine [cytosol] + hydron [cytosol]. L-carnitine outward transport (H+ antiport), encoded by KMAFMOPC_04455.
- (S)-carnitine [periplasm] + hydron [periplasm] <=> (S)-carnitine [cytosol] + hydron [cytosol]. D-carnitine outward transport (H+ antiport), encoded by KMAFMOPC_04455.
- (S)-carnitine [cytosol] + (R)-carnitine [periplasm] => (S)-carnitine [periplasm] + (R)-carnitine [cytosol]. L-carnitine/D-carnitine antiporter (periplasm), encoded by KMAFMOPC_04136.
- ATP(4-) [cytosol] + (S)-carnitine [periplasm] + H2O [cytosol] => ADP(3-) [cytosol] + (S)-carnitine [cytosol] + hydron [cytosol] + phosphate [cytosol]. D-carnitine transport via ABC system (periplasm), encoded by KMAFMOPC_01457 and KMAFMOPC_01459 and KMAFMOPC_01458.
- (E)-4-(trimethylammonio)but-2-enoate [periplasm] + hydron [periplasm] <=> (E)-4-(trimethylammonio)but-2-enoate [cytosol] + hydron [cytosol]. cronobetaine outward transport (H+ antiport), encoded by KMAFMOPC_04455.
- hydron [periplasm] + phenylacetaldehyde [periplasm] <=> hydron [cytosol] + phenylacetaldehyde [cytosol]. phenylacetaldehyde reversible transport via proton symport (periplasm), no gene assigned.
- hydron [periplasm] + (S)-lactate [periplasm] <=> hydron [cytosol] + (S)-lactate [cytosol]. L-lactate reversible transport via proton symport (periplasm), encoded by KMAFMOPC_00515.
- hydron [cytosol] + 3H-indole [cytosol] => hydron [periplasm] + 3H-indole [periplasm]. Indole transport via proton symport, irreversible (periplasm), encoded by KMAFMOPC_00894 and KMAFMOPC_00895 and KMAFMOPC_01126.
- 2 hydron [periplasm] + succinate(2-) [periplasm] => 2 hydron [cytosol] + succinate(2-) [cytosol]. succinate transport via proton symport (2 H) (periplasm), encoded by KMAFMOPC_00596 or KMAFMOPC_04165.
- hydron [periplasm] + L-proline [periplasm] <=> hydron [cytosol] + L-proline [cytosol]. L-proline reversible transport via proton symport (periplasm), encoded by KMAFMOPC_04455 or KMAFMOPC_03743.
- D-glycerate [periplasm] + hydron [periplasm] <=> D-glycerate [cytosol] + hydron [cytosol]. D-glycerate transport via proton symport, reversible (periplasm), encoded by KMAFMOPC_01033 or KMAFMOPC_01341.
- L-glutamate(1-) [periplasm] + hydron [periplasm] <=> L-glutamate(1-) [cytosol] + hydron [cytosol]. L-glutamate transport via proton symport, reversible (periplasm), encoded by KMAFMOPC_00035.
- gamma-aminobutyric acid [cytosol] + L-glutamate(1-) [periplasm] <=> gamma-aminobutyric acid [periplasm] + L-glutamate(1-) [cytosol]. 4-aminobutyrate/glutamate antiport (periplasm), encoded by KMAFMOPC_02630.
- gamma-aminobutyric acid [periplasm] + hydron [periplasm] => gamma-aminobutyric acid [cytosol] + hydron [cytosol]. 4-aminobutyrate transport in via proton symport (periplasm), encoded by KMAFMOPC_01473.
- trans-3-coumarate [periplasm] + hydron [periplasm] <=> trans-3-coumarate [cytosol] + hydron [cytosol]. 3-hydroxycinnamic acid transport via proton symport, reversible (periplasm), encoded by KMAFMOPC_03786.
- hydron [periplasm] + L-histidine zwitterion [periplasm] <=> hydron [cytosol] + L-histidine zwitterion [cytosol]. L-histidine reversible transport via proton symport (periplasm), encoded by KMAFMOPC_04068.
- aldehydo-D-galacturonate [periplasm] + hydron [periplasm] <=> aldehydo-D-galacturonate [cytosol] + hydron [cytosol]. D-galacturonate transport via proton symport, reversible (periplasm), encoded by KMAFMOPC_01064.
- D-gluconate [periplasm] + hydron [periplasm] <=> D-gluconate [cytosol] + hydron [cytosol]. D-gluconate transport via proton symport, reversible (periplasm), encoded by KMAFMOPC_00723 or KMAFMOPC_00742.
- D-glucarate(2-) [periplasm] + hydron [periplasm] <=> D-glucarate(2-) [cytosol] + hydron [cytosol]. D-glucarate transport via proton symport, reversible (periplasm), encoded by KMAFMOPC_01033 or KMAFMOPC_01341.
- hydron [periplasm] + 3-phenylpropionate [periplasm] <=> hydron [cytosol] + 3-phenylpropionate [cytosol]. 3-phenylpropionate transport via proton symport, reversible (periplasm), encoded by KMAFMOPC_01571.
- D-glucopyranuronate [periplasm] + hydron [periplasm] <=> D-glucopyranuronate [cytosol] + hydron [cytosol]. D-glucuronate transport via proton symport, reversible (periplasm), encoded by KMAFMOPC_00205 or KMAFMOPC_01064.
- glycolate [periplasm] + hydron [periplasm] <=> glycolate [cytosol] + hydron [cytosol]. glycolate transport via proton symport, reversible (periplasm), encoded by KMAFMOPC_00515.
- 3-(3-hydroxyphenyl)propanoate [periplasm] + hydron [periplasm] <=> 3-(3-hydroxyphenyl)propanoate [cytosol] + hydron [cytosol]. 3-(3-hydroxyphenyl)propionate transport via proton symport, reversible (periplasm), encoded by KMAFMOPC_03786.
- hydron [periplasm] + hexanoate [periplasm] <=> hydron [cytosol] + hexanoate [cytosol]. hexanoate transport via proton symport, reversible (periplasm), encoded by KMAFMOPC_01870.
- hydron [periplasm] + (R)-lactate [periplasm] <=> hydron [cytosol] + (R)-lactate [cytosol]. D-lactate transport via proton symport (periplasm), encoded by KMAFMOPC_00515.
- hydron [periplasm] + L-phenylalanine zwitterion [periplasm] <=> hydron [cytosol] + L-phenylalanine zwitterion [cytosol]. L-phenylalanine reversible transport via proton symport (periplasm), encoded by KMAFMOPC_03594 or KMAFMOPC_04068.
- S-methyl-5-thio-D-ribofuranose [cytosol] + hydron [cytosol] => S-methyl-5-thio-D-ribofuranose [periplasm] + hydron [periplasm]. 5-Methylthio-D-ribose transport via proton symport (periplasm), no gene assigned.
- hydron [periplasm] + thymidine [periplasm] => hydron [cytosol] + thymidine [cytosol]. thymidine transport in via proton symport (periplasm), encoded by KMAFMOPC_01195 or KMAFMOPC_01706.
- 3-hydroxypropionate [cytosol] + hydron [cytosol] => 3-hydroxypropionate [periplasm] + hydron [periplasm]. 3-hydroxypropionate transport via proton symport (periplasm), no gene assigned.
- hydron [periplasm] + D-xylopyranose [periplasm] => hydron [cytosol] + D-xylopyranose [cytosol]. D-xylose transport in via proton symport (periplasm), encoded by KMAFMOPC_00083.
- N-(4-aminobenzoyl)-L-glutamate [periplasm] + hydron [periplasm] <=> N-(4-aminobenzoyl)-L-glutamate [cytosol] + hydron [cytosol]. p-aminobenzoyl glutamate:H+ symporter, encoded by KMAFMOPC_02796.
- hydron [periplasm] + xanthosine [periplasm] <=> hydron [cytosol] + xanthosine [cytosol]. Xanthosine transport via proton symport (periplasm), encoded by GAP.
- hydron [periplasm] + L-idonate [periplasm] <=> hydron [cytosol] + L-idonate [cytosol]. L-idonate transport via proton symport, reversible (periplasm) (EC 3.6.3), encoded by GAP.
- D-fructofuranuronate [periplasm] + hydron [periplasm] <=> D-fructofuranuronate [cytosol] + hydron [cytosol]. D-fructuronate transport via proton symport, reversible (periplasm), encoded by GAP.
- 5-dehydro-D-gluconate [periplasm] + hydron [periplasm] <=> 5-dehydro-D-gluconate [cytosol] + hydron [cytosol]. 5-Dehydro-D-gluconate transport via proton symport, reversible (periplasm), encoded by GAP.
- hydron [periplasm] + L-xylulose [periplasm] => hydron [cytosol] + L-xylulose [cytosol]. L-xylulose transport in via proton symport (periplasm), encoded by KMAFMOPC_00544 and KMAFMOPC_00543 and KMAFMOPC_00542.
- N-acetyl-beta-neuraminate [periplasm] + hydron [periplasm] => N-acetyl-beta-neuraminate [cytosol] + hydron [cytosol]. N-acetylneuraminate proton symport (periplasm), encoded by KMAFMOPC_00935.
- adenosine [periplasm] + hydron [periplasm] => adenosine [cytosol] + hydron [cytosol]. adenosine transport in via proton symport (periplasm), encoded by KMAFMOPC_01195 or KMAFMOPC_01706.
- L-aspartate(1-) [periplasm] + hydron [periplasm] => L-aspartate(1-) [cytosol] + hydron [cytosol]. L-aspartate transport in via proton symport (periplasm), encoded by KMAFMOPC_00035.
- L-aspartate(1-) [periplasm] + succinate(2-) [cytosol] <=> L-aspartate(1-) [cytosol] + succinate(2-) [periplasm]. succinate:aspartate antiporter (periplasm), encoded by KMAFMOPC_04424 or KMAFMOPC_04442 or KMAFMOPC_03545.
- L-aspartate(1-) [periplasm] <=> L-aspartate(1-) [cytosol]. L-aspartate uptake via facillitated diffusion, encoded by KMAFMOPC_02934.
- fumarate(2-) [periplasm] + succinate(2-) [cytosol] <=> fumarate(2-) [cytosol] + succinate(2-) [periplasm]. succinate:fumarate antiporter (periplasm), encoded by KMAFMOPC_04442 or KMAFMOPC_03545 or KMAFMOPC_04424.
- fumarate(2-) [periplasm] <=> fumarate(2-) [cytosol]. fumarate transport via diffusion in (periplasm), encoded by KMAFMOPC_02934.
- succinate(2-) [cytosol] + L-tartrate(2-) [periplasm] <=> succinate(2-) [periplasm] + L-tartrate(2-) [cytosol]. Tartrate/succinate antiporter (periplasm), encoded by KMAFMOPC_01095.
- 3 hydron [periplasm] + succinate(2-) [periplasm] => 3 hydron [cytosol] + succinate(2-) [cytosol]. Succintate transport via proton symport (3 H) (periplasm), encoded by KMAFMOPC_04442 or KMAFMOPC_04424.
- citrate(3-) [periplasm] + succinate(2-) [cytosol] => citrate(3-) [cytosol] + succinate(2-) [periplasm]. Citrate transport via succinate antiport (periplasm), encoded by KMAFMOPC_03554.
- citrate(3-) [cytosol] + hydron [periplasm] => citrate(3-) [periplasm] + hydron [cytosol]. citrate transport out via proton antiport (periplasm), no gene assigned.
- (S)-malate(2-) [periplasm] + succinate(2-) [cytosol] <=> (S)-malate(2-) [cytosol] + succinate(2-) [periplasm]. succinate:malate antiporter (periplasm), encoded by KMAFMOPC_04424 or KMAFMOPC_04442 or KMAFMOPC_03545.
- hydron [periplasm] + (S)-malate(2-) [cytosol] => hydron [cytosol] + (S)-malate(2-) [periplasm]. L-malate transport out via proton antiport (periplasm), no gene assigned.
- 2 hydron [periplasm] + (S)-malate(2-) [periplasm] => 2 hydron [cytosol] + (S)-malate(2-) [cytosol]. Malate transport via proton symport (2 H) (periplasm), encoded by KMAFMOPC_00596.
- 3 hydron [periplasm] + (S)-malate(2-) [periplasm] => 3 hydron [cytosol] + (S)-malate(2-) [cytosol]. Malate transport via proton symport (3 H) (periplasm), encoded by KMAFMOPC_04442 or KMAFMOPC_04424.
- succinate(2-) [cytosol] + D-tartrate(2-) [periplasm] <=> succinate(2-) [periplasm] + D-tartrate(2-) [cytosol]. succinate:D-tartrate antiporter (periplasm), encoded by KMAFMOPC_04442.
- succinate(2-) [periplasm] <=> succinate(2-) [cytosol]. succinate transport via diffusion in (periplasm), encoded by KMAFMOPC_02934.
- L-aspartate(1-) [periplasm] + 2 hydron [periplasm] => L-aspartate(1-) [cytosol] + 2 hydron [cytosol]. Aspartate transport via proton symport (2 H) (periplasm), encoded by KMAFMOPC_00596.
- L-aspartate(1-) [periplasm] + 3 hydron [periplasm] => L-aspartate(1-) [cytosol] + 3 hydron [cytosol]. L-asparate transport via proton symport (3 H) (periplasm), encoded by KMAFMOPC_04424 or KMAFMOPC_04442.
- 2'-deoxyguanosine [periplasm] + hydron [periplasm] => 2'-deoxyguanosine [cytosol] + hydron [cytosol]. deoxyguanosine transport in via proton symport (periplasm), encoded by KMAFMOPC_01195.
- 2'-deoxyinosine [periplasm] + hydron [periplasm] => 2'-deoxyinosine [cytosol] + hydron [cytosol]. deoxyinosine transport in via proton symport (periplasm), encoded by KMAFMOPC_01195.
- 2'-deoxyuridine [periplasm] + hydron [periplasm] => 2'-deoxyuridine [cytosol] + hydron [cytosol]. deoxyuridine transport in via proton symport (periplasm), encoded by KMAFMOPC_01706 or KMAFMOPC_01195.
- alpha-D-galactose [periplasm] + hydron [periplasm] => alpha-D-galactose [cytosol] + hydron [cytosol]. D-galactose transport in via proton symport (periplasm), encoded by KMAFMOPC_01216.
- fumarate(2-) [periplasm] + 2 hydron [periplasm] => fumarate(2-) [cytosol] + 2 hydron [cytosol]. Fumarate transport via proton symport (2 H) (periplasm), encoded by KMAFMOPC_00596.
- fumarate(2-) [periplasm] + 3 hydron [periplasm] => fumarate(2-) [cytosol] + 3 hydron [cytosol]. Fumarate transport via proton symport (3 H) (periplasm), encoded by KMAFMOPC_04424 or KMAFMOPC_04442 or KMAFMOPC_03545.
- cytosine [periplasm] + hydron [periplasm] => cytosine [cytosol] + hydron [cytosol]. cytosine transport in via proton symport (periplasm), encoded by KMAFMOPC_03803.
- cyanate [periplasm] + hydron [periplasm] => cyanate [cytosol] + hydron [cytosol]. Cyanate transport via proton symport (periplasm), encoded by KMAFMOPC_03798.
- cytidine [periplasm] + hydron [periplasm] => cytidine [cytosol] + hydron [cytosol]. cytidine transport in via proton symport (periplasm), encoded by KMAFMOPC_01706 or KMAFMOPC_01195.
- 2'-deoxyadenosine [periplasm] + hydron [periplasm] => 2'-deoxyadenosine [cytosol] + hydron [cytosol]. deoxyadenosine transport in via proton symport (periplasm), encoded by KMAFMOPC_01706 or KMAFMOPC_01195.
- 2'-deoxycytidine [periplasm] + hydron [periplasm] => 2'-deoxycytidine [cytosol] + hydron [cytosol]. deoxycytidine transport in via proton symport (periplasm), encoded by KMAFMOPC_01706 or KMAFMOPC_01195.
- cadaverine(2+) [cytosol] + hydron [periplasm] + L-lysinium(1+) [periplasm] => cadaverine(2+) [periplasm] + hydron [cytosol] + L-lysinium(1+) [cytosol]. Lysine/Cadaverine antiporter (periplasm), encoded by KMAFMOPC_04432.
- hydron [periplasm] + L-lysinium(1+) [cytosol] => hydron [cytosol] + L-lysinium(1+) [periplasm]. L-lysine transport out via proton antiport (cytoplasm to periplasm), encoded by KMAFMOPC_01234 or KMAFMOPC_03273.
- ATP(4-) [cytosol] + H2O [cytosol] + L-lysinium(1+) [periplasm] => ADP(3-) [cytosol] + hydron [cytosol] + L-lysinium(1+) [cytosol] + phosphate [cytosol]. L-lysine transport via ABC system (periplasm) (EC 3.6.3.21), encoded by KMAFMOPC_01786 and KMAFMOPC_01788 and KMAFMOPC_01784 and KMAFMOPC_01787.
- hydron [periplasm] + L-lysinium(1+) [periplasm] => hydron [cytosol] + L-lysinium(1+) [cytosol]. L-lysine transport in via proton symport (periplasm), encoded by KMAFMOPC_01937.
- enterobactin [cytosol] + hydron [periplasm] => enterobactin [periplasm] + hydron [cytosol]. enterochelin transport (secretion), encoded by KMAFMOPC_03576.
- hydron [periplasm] + 1,4-butanediammonium [periplasm] => hydron [cytosol] + 1,4-butanediammonium [cytosol]. putrescine transport in via proton symport, encoded by KMAFMOPC_03480 or KMAFMOPC_02837 or KMAFMOPC_02075.
- L-ornithinium(1+) [cytosol] + 1,4-butanediammonium [periplasm] <=> L-ornithinium(1+) [periplasm] + 1,4-butanediammonium [cytosol]. putrescine/ornithine antiporter (periplasm), encoded by KMAFMOPC_03480.
- ATP(4-) [cytosol] + H2O [cytosol] + L-ornithinium(1+) [periplasm] => ADP(3-) [cytosol] + hydron [cytosol] + L-ornithinium(1+) [cytosol] + phosphate [cytosol]. ornithine transport via ABC system (periplasm) (EC 3.6.3.21), encoded by KMAFMOPC_01787 and KMAFMOPC_01786 and KMAFMOPC_01788 and KMAFMOPC_01784.
- L-argininium(1+) [periplasm] + L-ornithinium(1+) [cytosol] <=> L-argininium(1+) [cytosol] + L-ornithinium(1+) [periplasm]. arginine/ornithine antiporter (periplasm), encoded by KMAFMOPC_02541.
- agmatinium(2+) [cytosol] + L-argininium(1+) [periplasm] <=> agmatinium(2+) [periplasm] + L-argininium(1+) [cytosol]. Arginine/agmatine antiport (periplasm), encoded by KMAFMOPC_04450.
- L-argininium(1+) [cytosol] + hydron [periplasm] => L-argininium(1+) [periplasm] + hydron [cytosol]. L-arginine transport out via proton antiport (cytoplasm to periplasm), encoded by KMAFMOPC_01234.
- L-argininium(1+) [periplasm] + ATP(4-) [cytosol] + H2O [cytosol] => ADP(3-) [cytosol] + L-argininium(1+) [cytosol] + hydron [cytosol] + phosphate [cytosol]. L-arginine transport via ABC system (periplasm) (EC 3.6.3.21), encoded by (KMAFMOPC_01786 and KMAFMOPC_01788 and KMAFMOPC_01784 and KMAFMOPC_01787) or (KMAFMOPC_03283 and KMAFMOPC_03287 and KMAFMOPC_03284 and KMAFMOPC_03285 and KMAFMOPC_03286).
- hydron [periplasm] + (R)-lipoic acid [periplasm] => hydron [cytosol] + (R)-lipoic acid [cytosol]. Lipoate transport via proton symport (periplasm), no gene assigned.
- hydron [periplasm] + shikimate [periplasm] => hydron [cytosol] + shikimate [cytosol]. shikimate transport in via proton symport (periplasm), encoded by KMAFMOPC_02130.
- hydron [periplasm] + melibiose [periplasm] => hydron [cytosol] + melibiose [cytosol]. melibiose transport in via symport (periplasm), encoded by KMAFMOPC_04445 or KMAFMOPC_03796.
- hydron [periplasm] + melibiose [cytosol] => hydron [cytosol] + melibiose [periplasm]. melibiose transport in via antiport (periplasm), encoded by KMAFMOPC_02592.
- hydron [periplasm] + L-rhamnopyranose [periplasm] => hydron [cytosol] + L-rhamnopyranose [cytosol]. L-rhamnose transport via proton symport (periplasm), encoded by KMAFMOPC_00208.
- hydron [periplasm] + inosine [periplasm] => hydron [cytosol] + inosine [cytosol]. inosine transport in via proton symport (periplasm), encoded by KMAFMOPC_01195 or KMAFMOPC_01706.
- hydron [periplasm] + inosine [cytosol] => hydron [cytosol] + inosine [periplasm]. inosine transport out via proton antiport (perisplasm), encoded by KMAFMOPC_00455.
- hydron [periplasm] + L-lyxopyranose [periplasm] => hydron [cytosol] + L-lyxopyranose [cytosol]. L-Lyxose transport via proton symport (periplasm), encoded by KMAFMOPC_00208.
- hydron [periplasm] + lactose [cytosol] => hydron [cytosol] + lactose [periplasm]. Lactose transport via proton aniport (periplasm), encoded by KMAFMOPC_02592 or KMAFMOPC_01923 or KMAFMOPC_04106.
- hydron [periplasm] + lactose [periplasm] => hydron [cytosol] + lactose [cytosol]. Lactose transport via proton symport (periplasm), encoded by KMAFMOPC_03796.
- D-glucopyranose [periplasm] + hydron [periplasm] => D-glucopyranose [cytosol] + hydron [cytosol]. D-glucose transport in via proton symport (periplasm), encoded by KMAFMOPC_01216.
- hydron [periplasm] + 7H-xanthine [periplasm] => hydron [cytosol] + 7H-xanthine [cytosol]. xanthine transport in via proton symport (periplasm), encoded by KMAFMOPC_00467.
- 7H-xanthine [periplasm] <=> 7H-xanthine [cytosol]. xanthine reversible transport (periplasm), no gene assigned.
- guanine [periplasm] + hydron [periplasm] => guanine [cytosol] + hydron [cytosol]. guanine transport in via proton symport (periplasm), encoded by KMAFMOPC_00467.
- guanine [periplasm] <=> guanine [cytosol]. Guanine transport via diffusion (periplasm), encoded by KMAFMOPC_00048 or KMAFMOPC_00048.
- formate [periplasm] + hydron [periplasm] => formate [cytosol] + hydron [cytosol]. formate transport via proton symport (uptake only, periplasm), encoded by KMAFMOPC_03240 or KMAFMOPC_01616.
- formate [cytosol] => formate [periplasm]. formate transport via diffusion (cytoplasm to periplasm), encoded by KMAFMOPC_03240 or KMAFMOPC_01616.
- hydron [periplasm] + manganese(2+) [periplasm] => hydron [cytosol] + manganese(2+) [cytosol]. manganese (Mn+2) transport in via proton symport (periplasm), encoded by KMAFMOPC_01707.
- hydron [periplasm] + L-homoserine [cytosol] => hydron [cytosol] + L-homoserine [periplasm]. L-homoserineserine efflux via proton symport, encoded by KMAFMOPC_03335 or KMAFMOPC_00294.
- hydron [periplasm] + uracil [periplasm] => hydron [cytosol] + uracil [cytosol]. uracil transport in via proton symport (periplasm), encoded by KMAFMOPC_01611 or KMAFMOPC_03133.
- uracil [cytosol] => uracil [periplasm]. uracil export via facillitated diffusion (periplasm), no gene assigned.
- guanosine [periplasm] + hydron [periplasm] => guanosine [cytosol] + hydron [cytosol]. guanosine transport in via proton symport (periplasm), encoded by KMAFMOPC_01195.
- guanosine [cytosol] + hydron [periplasm] => guanosine [periplasm] + hydron [cytosol]. guanosine transport out via proton antiport (periplasm), encoded by KMAFMOPC_00455.
- glycine betaine [periplasm] + hydron [periplasm] => glycine betaine [cytosol] + hydron [cytosol]. Glycine betaine transport via proton symport (periplasm), encoded by KMAFMOPC_02336 or KMAFMOPC_04455.
- glycine betaine [cytosol] + hydron [periplasm] => glycine betaine [periplasm] + hydron [cytosol]. Glycine betaine transport via proton antiport (periplasm), encoded by KMAFMOPC_02173.
- ATP(4-) [cytosol] + glycine betaine [periplasm] + H2O [cytosol] => ADP(3-) [cytosol] + glycine betaine [cytosol] + hydron [cytosol] + phosphate [cytosol]. Glycine betaine transport via ABC system (periplasm), encoded by (KMAFMOPC_01961 and KMAFMOPC_01963 and KMAFMOPC_01962 and KMAFMOPC_01964) or (KMAFMOPC_01459 and KMAFMOPC_01457 and KMAFMOPC_01458).
- D-galactonate [periplasm] + hydron [periplasm] => D-galactonate [cytosol] + hydron [cytosol]. D-galactonate transport via proton symport (periplasm), encoded by KMAFMOPC_00425.
- hydron [periplasm] + D-serine [periplasm] => hydron [cytosol] + D-serine [cytosol]. D-serine transport in via proton symport (periplasm), encoded by KMAFMOPC_04349.
- hydron [periplasm] + L-threonine zwitterion [cytosol] => hydron [cytosol] + L-threonine zwitterion [periplasm]. L-threonine efflux transport via proton antiport (periplasm), encoded by KMAFMOPC_03335 or KMAFMOPC_00295.
- ATP(4-) [cytosol] + H2O [cytosol] + L-threonine zwitterion [periplasm] => ADP(3-) [cytosol] + hydron [cytosol] + phosphate [cytosol] + L-threonine zwitterion [cytosol]. L-threonine transport via ABC system (periplasm), encoded by KMAFMOPC_00704 and KMAFMOPC_00705 and KMAFMOPC_00700 and KMAFMOPC_00703 and KMAFMOPC_00706.
- sodium(1+) [periplasm] + L-threonine zwitterion [periplasm] => sodium(1+) [cytosol] + L-threonine zwitterion [cytosol]. L-threonine  via sodium symport (periplasm), encoded by KMAFMOPC_01068.
- hydron [periplasm] + L-threonine zwitterion [periplasm] => hydron [cytosol] + L-threonine zwitterion [cytosol]. L-threonine reversible transport via proton symport (periplasm), encoded by KMAFMOPC_01041.
- 2 hydron [periplasm] + orotate [periplasm] => 2 hydron [cytosol] + orotate [cytosol]. Orotate transport via proton symport (2 H) (periplasm), encoded by KMAFMOPC_00596.
- 2 hydron [periplasm] + (R)-malate(2-) [periplasm] => 2 hydron [cytosol] + (R)-malate(2-) [cytosol]. D-Malate transport via proton symport (2 H) (periplasm), encoded by KMAFMOPC_00596.
- choline [periplasm] + hydron [periplasm] => choline [cytosol] + hydron [cytosol]. choline transport via proton symport (periplasm), encoded by KMAFMOPC_03825 or KMAFMOPC_02336.
- choline [cytosol] + hydron [periplasm] => choline [periplasm] + hydron [cytosol]. choline transport via proton antiport (periplasm), encoded by KMAFMOPC_02173.
- ATP(4-) [cytosol] + choline [periplasm] + H2O [cytosol] => ADP(3-) [cytosol] + choline [cytosol] + hydron [cytosol] + phosphate [cytosol]. choline transport via ABC system (periplasm), encoded by KMAFMOPC_01963 and KMAFMOPC_01964 and KMAFMOPC_01961 and KMAFMOPC_01962.
- fructosyllysine(1+) [periplasm] + hydron [periplasm] => fructosyllysine(1+) [cytosol] + hydron [cytosol]. Fructoselysine transport via proton symport (periplasm), encoded by KMAFMOPC_00786.
- L-phenylalanine zwitterion [cytosol] => L-phenylalanine zwitterion [periplasm]. L-phenylalanine transport out (periplasm), encoded by KMAFMOPC_02650.
- L-tyrosine [cytosol] => L-tyrosine [periplasm]. L-tyrosine transport out (periplasm), encoded by KMAFMOPC_02650.
- L-tryptophan zwitterion [cytosol] => L-tryptophan zwitterion [periplasm]. L-tryptophan transport out (periplasm), encoded by KMAFMOPC_02650.
- ATP(4-) [cytosol] + H2O [cytosol] + taurine [periplasm] => ADP(3-) [cytosol] + hydron [cytosol] + phosphate [cytosol] + taurine [cytosol]. taurine transport via ABC system (periplasm) (EC 3.6.3.36), encoded by KMAFMOPC_03778 and KMAFMOPC_03776 and KMAFMOPC_03777.
- H2O [cytosol] + NMN(-) [periplasm] => hydron [cytosol] + nicotinamide [cytosol] + D-ribofuranose 5-phosphate(2-) [cytosol]. NMN transport via NMN glycohydrolase (periplasm) (EC 3.2.2.14), no gene assigned.
- ATP(4-) [cytosol] + H2O [cytosol] + thiamine(1+) [periplasm] => ADP(3-) [cytosol] + hydron [cytosol] + phosphate [cytosol] + thiamine(1+) [cytosol]. thiamine transport via ABC system (periplasm), encoded by KMAFMOPC_04111 and KMAFMOPC_04109 and KMAFMOPC_04110.
- phosphonatoenolpyruvate [cytosol] + alpha,alpha-trehalose [periplasm] => pyruvate [cytosol] + alpha,alpha-trehalose 6-phosphate(2-) [cytosol]. trehalose transport via PEP:Pyr PTS (periplasm) (EC 2.7.1.69), encoded by KMAFMOPC_01685 and KMAFMOPC_04321 and KMAFMOPC_01686 and KMAFMOPC_01687.
- ATP(4-) [cytosol] + H2O [cytosol] + D-xylopyranose [periplasm] => ADP(3-) [cytosol] + hydron [cytosol] + phosphate [cytosol] + D-xylopyranose [cytosol]. D-xylose transport via ABC system (periplasm), encoded by KMAFMOPC_00553 and KMAFMOPC_00555 and KMAFMOPC_00554.
- ATP(4-) [cytosol] + cob(I)alamin(1-) [periplasm] + H2O [cytosol] => ADP(3-) [cytosol] + cob(I)alamin(1-) [cytosol] + hydron [cytosol] + phosphate [cytosol]. Cob(1)alamin transport via ABC system (periplasm) (EC 3.6.3.33), encoded by KMAFMOPC_02430 and KMAFMOPC_04023 and KMAFMOPC_02428.
- N-acetyl-D-glucosamine [periplasm] + phosphonatoenolpyruvate [cytosol] => N-acetyl-D-glucosamine 6-phosphate(2-) [cytosol] + pyruvate [cytosol]. N-Acetyl-D-glucosamine transport via PEP:Pyr PTS  (periplasm), encoded by (KMAFMOPC_01686 and KMAFMOPC_01685 and KMAFMOPC_01687 and KMAFMOPC_03017) or (KMAFMOPC_01687 and KMAFMOPC_01686 and KMAFMOPC_03493).
- N-acetyl-D-mannosamine [periplasm] + phosphonatoenolpyruvate [cytosol] => N-acetyl-D-mannopyranosamine 6-phosphate(2-) [cytosol] + pyruvate [cytosol]. N-acetyl-D-mannosamine transport via PTS  (periplasm), encoded by KMAFMOPC_01687 and KMAFMOPC_02318 and KMAFMOPC_01686 and KMAFMOPC_02319 and KMAFMOPC_02317.
- meso-2,6-diaminopimelic acid dizwitterion [periplasm] + ATP(4-) [cytosol] + H2O [cytosol] => meso-2,6-diaminopimelic acid dizwitterion [cytosol] + ADP(3-) [cytosol] + hydron [cytosol] + phosphate [cytosol]. M-diaminopimelic acid ABC transport (periplasm), no gene assigned.
- acetate [periplasm] + sodium(1+) [periplasm] => acetate [cytosol] + sodium(1+) [cytosol]. Na+/Acetate symport (periplasm), encoded by KMAFMOPC_00045.
- dihydroxyacetone [periplasm] <=> dihydroxyacetone [cytosol]. Dihydroxyacetone transport via facilitated diffusion (periplasm), no gene assigned.
- aldehydo-D-allose [periplasm] + ATP(4-) [cytosol] + H2O [cytosol] => ADP(3-) [cytosol] + aldehydo-D-allose [cytosol] + hydron [cytosol] + phosphate [cytosol]. D-allose transport via ABC system (periplasm), encoded by KMAFMOPC_00023 and KMAFMOPC_04477 and KMAFMOPC_00024.
- L-aspartate(1-) [periplasm] + ATP(4-) [cytosol] + H2O [cytosol] => ADP(3-) [cytosol] + L-aspartate(1-) [cytosol] + hydron [cytosol] + phosphate [cytosol]. L-aspartate transport via ABC system (periplasm) (EC 3.6.3.21), encoded by KMAFMOPC_03513 and KMAFMOPC_03515 and KMAFMOPC_03512 and KMAFMOPC_03514.
- hypoxanthine [periplasm] <=> hypoxanthine [cytosol]. Hypoxanthine transport (periplasm), encoded by KMAFMOPC_00048 or KMAFMOPC_00048.
- nicotinate [periplasm] => nicotinate [cytosol]. Nicotinic acid uptake (periplasm), no gene assigned.
- (R)-carnitine [periplasm] + 4-(trimethylammonio)butanoate [cytosol] => (R)-carnitine [cytosol] + 4-(trimethylammonio)butanoate [periplasm]. Carnitine/butyrobetaine antiporter (periplasm), encoded by KMAFMOPC_04136.
- beta-D-fructofuranose [periplasm] + phosphonatoenolpyruvate [cytosol] => beta-D-fructofuranose 1-phosphate(2-) [cytosol] + pyruvate [cytosol]. D-fructose transport via PEP:Pyr PTS (periplasm), encoded by KMAFMOPC_01687 and KMAFMOPC_01926 and KMAFMOPC_01924 and KMAFMOPC_01686.
- phosphonatoenolpyruvate [cytosol] + D-glucitol [periplasm] => pyruvate [cytosol] + D-glucitol 6-phosphate(2-) [cytosol]. D-sorbitol transport via PEP:Pyr PTS (periplasm), encoded by KMAFMOPC_01686 and KMAFMOPC_01431 and KMAFMOPC_01432 and KMAFMOPC_01433 and KMAFMOPC_01687.
- ATP(4-) [cytosol] + butane-1-sulfonate [periplasm] + H2O [cytosol] => ADP(3-) [cytosol] + butane-1-sulfonate [cytosol] + hydron [cytosol] + phosphate [cytosol]. butanesulfonate transport via ABC system (periplasm), encoded by (KMAFMOPC_03208 and KMAFMOPC_03209 and KMAFMOPC_03206) or (KMAFMOPC_03777 and KMAFMOPC_03778 and KMAFMOPC_03776).
- ATP(4-) [cytosol] + ethanesulfonate [periplasm] + H2O [cytosol] => ADP(3-) [cytosol] + ethanesulfonate [cytosol] + hydron [cytosol] + phosphate [cytosol]. ethanesulfonate transport via ABC system (periplasm), encoded by KMAFMOPC_03208 and KMAFMOPC_03209 and KMAFMOPC_03206.
- ATP(4-) [cytosol] + H2O [cytosol] + sulfonatoacetate [periplasm] => ADP(3-) [cytosol] + hydron [cytosol] + phosphate [cytosol] + sulfonatoacetate [cytosol]. sulfoacetate transport via ABC system (periplasm), encoded by KMAFMOPC_03208 and KMAFMOPC_03209 and KMAFMOPC_03206.
- ATP(4-) [cytosol] + H2O [cytosol] + ferroheme b(2-) [cytosol] => ADP(3-) [cytosol] + hydron [cytosol] + ferroheme b(2-) [periplasm] + phosphate [cytosol]. protoheme transport via ABC system (periplasm) (EC 3.6.3.41), encoded by KMAFMOPC_01896 and KMAFMOPC_01895 and KMAFMOPC_01897 and KMAFMOPC_01894 and KMAFMOPC_01893.
- ATP(4-) [cytosol] + H2O [cytosol] + L-methionine (S)-S-oxide [periplasm] => ADP(3-) [cytosol] + hydron [cytosol] + L-methionine (S)-S-oxide [cytosol] + phosphate [cytosol]. L-methionine S-oxide transport via ABC system (periplasm), no gene assigned.

Subsystem: Transport, Inner Membrane